# Metabolic pathways - Nitrospira japonica (part 6 of 7)
KEGG pathway nja01100
Organism: Nitrospira japonica (Prokaryotes > Bacteria > Nitrospirota > Nitrospira)
Genes are placed on KEGG's reference pathway by orthology. The organism may not use every step.

[Further reactions]
- Acetate <=> Acetyl-CoA. ATP + Acetate + CoA <=> ADP + Acetyl-CoA + Orthophosphate (R00229, EC 6.2.1.13). Catalysed by acetate---CoA ligase (ADP-forming): NSJP_1091.
- Acetate <=> Acetyl adenylate. ATP + Acetate <=> Diphosphate + Acetyl adenylate (R00316, EC 6.2.1.1). Catalysed by acetyl-CoA synthetase: acsA.
- Acetyl adenylate <=> Acetyl-CoA. Acetyl adenylate + CoA <=> AMP + Acetyl-CoA (R00236, EC 6.2.1.1). Catalysed by acetyl-CoA synthetase: acsA.
- Acetaldehyde <=> Acetate. Acetaldehyde + NAD+ + H2O <=> Acetate + NADH + H+ (R00710, EC 1.2.1.3). Catalysed by alcohol / (R,R)-butanediol / aldehyde dehydrogenase: adh (NSJP_1064).
- Acetyl phosphate <=> Acetate. Acetyl phosphate + H2O <=> Acetate + Orthophosphate (R00317, EC 3.6.1.7). Catalysed by acylphosphatase: acyP (NSJP_2274).
- L-Cysteate <=> 3-Sulfopyruvate. L-Cysteate + 2-Oxoglutarate <=> 3-Sulfopyruvate + L-Glutamate (R02433, EC 2.6.1.1). Catalysed by aspartate aminotransferase: aatB.
- Pyruvate <=> D-Alanine. D-Alanine + 2-Oxoglutarate <=> Pyruvate + D-Glutamate (R01148, EC 2.6.1.21). Catalysed by D-alanine transaminase: dat.
- D-Alanine <=> D-Alanyl-D-alanine. ATP + 2 D-Alanine <=> ADP + Orthophosphate + D-Alanyl-D-alanine (R01150, EC 6.3.2.4). Catalysed by D-alanine-D-alanine ligase: ddlA (NSJP_1520), ddlB (NSJP_1736).
- Pyruvate <=> D-Alanine. D-Amino acid + Pyruvate <=> 2-Oxo acid + D-Alanine (R01344, EC 2.6.1.21). Catalysed by D-alanine transaminase: dat.
- Pyruvate <=> Mercaptopyruvate. Mercaptopyruvate + Thioredoxin <=> Hydrogen sulfide + Pyruvate + Thioredoxin disulfide (R03105, EC 2.8.1.2). Catalysed by thiosulfate/3-mercaptopyruvate sulfurtransferase: NSJP_0084.
- Pyruvate <=> Acetate. Pyruvate + Ubiquinone + H2O <=> Acetate + Ubiquinol + CO2 (R03145, EC 1.2.5.1). Catalysed by pyruvate dehydrogenase (quinone): ydaP (NSJP_1179).
- 3-Sulfinylpyruvate <=> 3-Sulfino-L-alanine. 3-Sulfino-L-alanine + 2-Oxoglutarate <=> 3-Sulfinylpyruvate + L-Glutamate (R02619, EC 2.6.1.1). Catalysed by aspartate aminotransferase: aatB.
- L-Cysteine + [Enzyme]-cysteine <=> [Enzyme]-S-sulfanylcysteine. [Enzyme]-cysteine + L-Cysteine <=> [Enzyme]-S-sulfanylcysteine + L-Alanine (R07460, EC 2.8.1.7). Catalysed by cysteine desulfurase: iscS (NSJP_0571).
- Mercaptopyruvate <=> L-Cysteine. L-Cysteine + 2-Oxoglutarate <=> Mercaptopyruvate + Glutamate (R00896, EC 2.6.1.1). Catalysed by aspartate aminotransferase: aatB.
- Phosphoenolpyruvate <=> Pyruvate. Nucleoside triphosphate + Pyruvate <=> NDP + Phosphoenolpyruvate (R02320, EC 2.7.1.40). Catalysed by pyruvate kinase: pyk.
- Oxaloacetate <=> L-Aspartate. L-Aspartate + H2O + Oxygen <=> Oxaloacetate + Ammonia + Hydrogen peroxide (R00357, EC 1.4.3.16). Catalysed by L-aspartate oxidase: nadB.
- L-Threonine O-3-phosphate <=> D-1-Aminopropan-2-ol O-phosphate. L-Threonine O-3-phosphate <=> D-1-Aminopropan-2-ol O-phosphate + CO2 (R06530, EC 4.1.1.81). Catalysed by threonine-phosphate decarboxylase: cobD (NSJP_3531).
- Glyoxylate <=> Glycolate. Glycolate + NAD+ <=> Glyoxylate + NADH + H+ (R00717, EC 1.1.1.26). Catalysed by glyoxylate reductase: gyaR.
- 2-Oxoglutarate <=> Succinyl-CoA. 2-Oxoglutarate + CoA + NAD+ <=> Succinyl-CoA + CO2 + NADH + H+ (R08549, EC 1.2.1.105). Catalysed by dihydrolipoyl dehydrogenase: lpd.
- D-Glutamate <=> D-Glutamine. D-Glutamine + H2O <=> D-Glutamate + Ammonia (R01579, EC 3.5.1.2). Catalysed by phosphoribosylformylglycinamidine synthase subunit PurQ / glutaminase: purQ.
- trans,trans-Farnesyl diphosphate <=> Squalene. 2 trans,trans-Farnesyl diphosphate + NADPH + H+ <=> Squalene + 2 Diphosphate + NADP+ (R06223, EC 2.5.1.21). Catalysed by farnesyl-diphosphate farnesyltransferase: NSJP_2267.
- Long-chain acyl-[acyl-carrier protein] <=> 5'-Methylthioadenosine. Acyl-[acyl-carrier protein] + S-Adenosyl-L-methionine <=> Acyl-carrier protein + 5'-Methylthioadenosine + N-Acyl-L-homoserine lactone (R08940, EC 2.3.1.184). Catalysed by acyl homoserine lactone synthase: aubI (NSJP_1610).
- 2-Hydroxy-6-oxoocta-2,4,7-trienoate <=> 3-Vinylcatechol. 3-Vinylcatechol + Oxygen <=> 2-Hydroxy-6-oxoocta-2,4,7-trienoate (R05404, EC 1.13.11.2). Catalysed by catechol 2,3-dioxygenase: NSJP_1018.
- 2-Methylprop-2-enoyl-CoA <=> (S)-3-Hydroxyisobutyryl-CoA. 2-Methylprop-2-enoyl-CoA + H2O <=> (S)-3-Hydroxyisobutyryl-CoA (R04224, EC 4.2.1.17). Catalysed by 3-hydroxyacyl-CoA dehydrogenase / enoyl-CoA hydratase / 3-hydroxybutyryl-CoA epimerase: NSJP_2594.
- (S)-3-Hydroxyisobutyrate <=> (S)-Methylmalonate semialdehyde. (S)-3-Hydroxyisobutyrate + NAD+ <=> (S)-Methylmalonate semialdehyde + NADH + H+ (R05066, EC 1.1.1.31). Catalysed by 3-hydroxyisobutyrate dehydrogenase: NSJP_0965.
- Phosphatidylcholine <=> Phosphatidate. Phosphatidylcholine + H2O <=> Phosphatidate + Choline (R01310, EC 3.1.4.4). Catalysed by phospholipase D1/2: NSJP_1157.
- D-Phenylalanine <=> Phenylpyruvate. D-Phenylalanine + 2-Oxoglutarate <=> Phenylpyruvate + D-Glutamate (R01582, EC 2.6.1.21). Catalysed by D-alanine transaminase: dat.
- Itaconate <=> Itaconyl-CoA. ATP + Itaconate + CoA <=> ADP + Orthophosphate + Itaconyl-CoA (R02404, EC 6.2.1.5). Catalysed by succinyl-CoA synthetase alpha subunit: sucD; succinyl-CoA synthetase beta subunit: sucC.
- D-Fructose 6-phosphate <=> D-Fructose 1,6-bisphosphate. Diphosphate + D-Fructose 6-phosphate <=> Orthophosphate + D-Fructose 1,6-bisphosphate (R00764, EC 2.7.1.90). Catalysed by ATP-dependent phosphofructokinase / diphosphate-dependent phosphofructokinase: pfkA.
- GTP <=> GMP. GTP + H2O <=> GMP + Diphosphate (R00426, EC 3.6.1.9). Catalysed by nucleoside triphosphate diphosphatase: mazG.
- GTP <=> Guanosine 3'-diphosphate 5'-triphosphate. ATP + GTP <=> AMP + Guanosine 3'-diphosphate 5'-triphosphate (R00429, EC 2.7.6.5). Catalysed by GTP diphosphokinase / guanosine-3',5'-bis(diphosphate) 3'-diphosphatase: relA (NSJP_0094).
- Guanosine 3'-diphosphate 5'-triphosphate <=> Guanosine 3',5'-bis(diphosphate). Guanosine 3'-diphosphate 5'-triphosphate + H2O <=> Guanosine 3',5'-bis(diphosphate) + Orthophosphate (R03409, EC 3.6.1.11, 3.6.1.40). Catalysed by exopolyphosphatase / guanosine-5'-triphosphate,3'-diphosphate pyrophosphatase: gppA (NSJP_2471), NSJP_2942.
- Guanosine 3',5'-bis(diphosphate) <=> GDP. Guanosine 3',5'-bis(diphosphate) + H2O <=> GDP + Diphosphate (R00336, EC 3.1.7.2). Catalysed by GTP diphosphokinase / guanosine-3',5'-bis(diphosphate) 3'-diphosphatase: relA.
- GDP <=> GTP. GTP + Pyruvate <=> GDP + Phosphoenolpyruvate (R00430, EC 2.7.1.40). Catalysed by pyruvate kinase: pyk.
- GTP <=> 3',5'-Cyclic GMP. GTP <=> 3',5'-Cyclic GMP + Diphosphate (R00434, EC 4.6.1.1). Catalysed by adenylate cyclase: NSJP_3632.
- 3',5'-Cyclic GMP <=> GMP. 3',5'-Cyclic GMP + H2O <=> GMP (R01234, EC 3.1.4.17). Catalysed by 3',5'-cyclic-nucleotide phosphodiesterase: NSJP_0518.
- Guanine <=> GMP. GMP + Diphosphate <=> Guanine + 5-Phospho-alpha-D-ribose 1-diphosphate (R01229, EC 2.4.2.8). Catalysed by hypoxanthine phosphoribosyltransferase: hpt (NSJP_3571).
- Xanthine <=> Xanthosine 5'-phosphate. Xanthosine 5'-phosphate + Diphosphate <=> Xanthine + 5-Phospho-alpha-D-ribose 1-diphosphate (R02142, EC 2.4.2.8). Catalysed by hypoxanthine phosphoribosyltransferase: hpt.
- Xanthosine 5'-phosphate <=> Xanthosine. Xanthosine 5'-phosphate + H2O <=> Xanthosine + Orthophosphate (R02719, EC 3.1.3.5). Catalysed by 5'/3'-nucleotidase: surE.
- dGTP <=> dGMP. dGTP + H2O <=> dGMP + Diphosphate (R01855, EC 3.6.1.-). Catalysed by XTP/dITP diphosphohydrolase: NSJP_3139.
- Deoxyguanosine <=> dGMP. dGMP + H2O <=> Deoxyguanosine + Orthophosphate (R01968, EC 3.1.3.5). Catalysed by 5'/3'-nucleotidase: surE.
- Tetrahydrofolate <=> Folinic acid. Folinic acid + L-Glutamate <=> Tetrahydrofolate + N-Formyl-L-glutamate (R03189, EC 2.1.2.5). Catalysed by glutamate formiminotransferase / formiminotetrahydrofolate cyclodeaminase: NSJP_0797.
- 5,10-Methenyltetrahydrofolate <=> 5-Formiminotetrahydrofolate. 5-Formiminotetrahydrofolate + H+ <=> 5,10-Methenyltetrahydrofolate + Ammonia (R02302, EC 4.3.1.4). Catalysed by glutamate formiminotransferase / formiminotetrahydrofolate cyclodeaminase: NSJP_0797.
- Tetrahydrofolate <=> 10-Formyltetrahydrofolate. L-Methionyl-tRNA + 10-Formyltetrahydrofolate <=> Tetrahydrofolate + N-Formylmethionyl-tRNA (R03940, EC 2.1.2.9). Catalysed by methionyl-tRNA formyltransferase: fmt (NSJP_1448).
- Tetrahydrofolate <=> 5,10-Methenyltetrahydrofolate. 5'-Phosphoribosylglycinamide + 5,10-Methenyltetrahydrofolate + H2O <=> 5'-Phosphoribosyl-N-formylglycinamide + Tetrahydrofolate (R04326, EC 2.1.2.2). Catalysed by phosphoribosylglycinamide formyltransferase 1: purN.
- Thiosulfate <=> Sulfite. Thiosulfate + Cyanide ion <=> Sulfite + Thiocyanate (R01931, EC 2.8.1.1). Catalysed by thiosulfate/3-mercaptopyruvate sulfurtransferase: NSJP_0084; thiosulfate sulfurtransferase: NSJP_1293.
- Sulfate <=> Adenylyl sulfate. ADP + Sulfate <=> Orthophosphate + Adenylyl sulfate (R00530, EC 2.7.7.5). Catalysed by sulfate adenylyltransferase (ADP) / ATP adenylyltransferase: NSJP_3293.
- Adenylyl sulfate <=> P1,P4-Bis(5'-adenosyl)tetraphosphate. Adenylyl sulfate + ATP <=> Sulfate + P1,P4-Bis(5'-adenosyl)tetraphosphate (R01618, EC 2.7.7.53). Catalysed by sulfate adenylyltransferase (ADP) / ATP adenylyltransferase: NSJP_3293.
- P1,P4-Bis(5'-adenosyl)tetraphosphate <=> ADP. P1,P4-Bis(5'-adenosyl)tetraphosphate + H2O <=> 2 ADP (R00125, EC 3.6.1.41). Catalysed by bis(5'-nucleosyl)-tetraphosphatase (symmetrical): apaH (NSJP_1783).
- Adenosine <=> Adenine. Adenosine + Orthophosphate <=> Adenine + alpha-D-Ribose 1-phosphate (R01561, EC 2.4.2.1). Catalysed by purine-nucleoside/S-methyl-5'-thioadenosine phosphorylase / adenosine deaminase: NSJP_1741.
- AMP <=> Adenine. AMP + Diphosphate <=> Adenine + 5-Phospho-alpha-D-ribose 1-diphosphate (R00190, EC 2.4.2.7). Catalysed by adenine phosphoribosyltransferase: apt (NSJP_2276).
- P1,P4-Bis(5'-adenosyl)tetraphosphate <=> ADP. ADP + ATP <=> Orthophosphate + P1,P4-Bis(5'-adenosyl)tetraphosphate (R00126, EC 2.7.7.53). Catalysed by sulfate adenylyltransferase (ADP) / ATP adenylyltransferase: NSJP_3293.
- ATP <=> AMP. ATP + H2O <=> AMP + Diphosphate (R00087, EC 3.6.1.9). Catalysed by nucleoside triphosphate diphosphatase: mazG.
- ATP <=> 3',5'-Cyclic AMP. ATP <=> 3',5'-Cyclic AMP + Diphosphate (R00089, EC 4.6.1.1). Catalysed by adenylate cyclase: NSJP_3632.
- 3',5'-Cyclic AMP <=> AMP. 3',5'-Cyclic AMP + H2O <=> AMP (R00191, EC 3.1.4.17). Catalysed by 3',5'-cyclic-nucleotide phosphodiesterase: NSJP_0518.
- dATP <=> dADP. dATP + Pyruvate <=> dADP + Phosphoenolpyruvate (R01138, EC 2.7.1.40). Catalysed by pyruvate kinase: pyk.
- dADP <=> dAMP. ATP + dAMP <=> ADP + dADP (R01547, EC 2.7.4.3). Catalysed by adenylate kinase: adk.
- dAMP <=> Deoxyadenosine. dAMP + H2O <=> Deoxyadenosine + Orthophosphate (R02088, EC 3.1.3.5). Catalysed by 5'/3'-nucleotidase: surE.
- Sulfite <=> Sulfate. Sulfite + Oxygen + H2O <=> Sulfate + Hydrogen peroxide (R00533, EC 1.8.3.1). Catalysed by sulfite oxidase: NSJP_1095.
- S-Sulfanylglutathione <=> Sulfite. S-Sulfanylglutathione + Oxygen + H2O <=> Glutathione + Sulfite (R08678, EC 1.13.11.18). Catalysed by sulfur dioxygenase: NSJP_3718.
- S-Methyl-5-thio-D-ribulose 1-phosphate <=> S-Methyl-1-thio-D-xylulose 5-phosphate (R12718, EC 5.3.3.23). Catalysed by S-methyl-5-thioribulose 1-phosphate isomerase: NSJP_2757.
- Cob(I)yrinate a,c diamide <=> Adenosyl cobyrinate a,c diamide. Cob(I)yrinate a,c diamide + ATP <=> Adenosyl cobyrinate a,c diamide + Triphosphate (R05220, EC 2.5.1.17). Catalysed by cob(I)alamin adenosyltransferase: yvqK.
- 1-(5'-Phosphoribosyl)-5-amino-4-imidazolecarboxamide <=> 5-Amino-4-imidazolecarboxyamide. 1-(5'-Phosphoribosyl)-5-amino-4-imidazolecarboxamide + Diphosphate <=> 5-Amino-4-imidazolecarboxyamide + 5-Phospho-alpha-D-ribose 1-diphosphate (R04378, EC 2.4.2.7). Catalysed by adenine phosphoribosyltransferase: apt.
- Hypoxanthine <=> Adenine. Adenine + H2O <=> Hypoxanthine + Ammonia (R01244, EC 3.5.4.2). Catalysed by adenine deaminase: NSJP_3669.
- IMP <=> Hypoxanthine. IMP + Diphosphate <=> Hypoxanthine + 5-Phospho-alpha-D-ribose 1-diphosphate (R01132, EC 2.4.2.8). Catalysed by hypoxanthine phosphoribosyltransferase: hpt.
- Dimethylallyl diphosphate <=> tRNA containing 6-isopentenyladenosine. Dimethylallyl diphosphate + tRNA adenine <=> Diphosphate + tRNA containing 6-isopentenyladenosine (R01122, EC 2.5.1.75). Catalysed by tRNA dimethylallyltransferase: miaA (NSJP_0179).
- 2-Oxobutanoate <=> Propanoyl-CoA. 2 Oxidized ferredoxin + 2-Oxobutanoate + CoA <=> 2 Reduced ferredoxin + Propanoyl-CoA + CO2 + 2 H+ (R01199, EC 1.2.7.1). Catalysed by pyruvate ferredoxin oxidoreductase alpha subunit: forA, porA; pyruvate ferredoxin oxidoreductase beta subunit: forB, porB; pyruvate ferredoxin oxidoreductase delta subunit: porE; pyruvate ferredoxin oxidoreductase gamma subunit: forC, porC.
- D-Fructose 1-phosphate <=> Glycerone phosphate. D-Fructose 1-phosphate <=> Glycerone phosphate + D-Glyceraldehyde (R02568, EC 4.1.2.13). Catalysed by fructose-bisphosphate aldolase, class I: fbaB.
- beta-D-Glucose <=> beta-D-Glucose 6-phosphate. ATP + beta-D-Glucose <=> ADP + beta-D-Glucose 6-phosphate (R01600, EC 2.7.1.2). Catalysed by glucokinase: glk.
- beta-D-Glucose <=> beta-D-Glucose 6-phosphate. Polyphosphate + beta-D-Glucose <=> Polyphosphate + beta-D-Glucose 6-phosphate (R02187, EC 2.7.1.63). Catalysed by polyphosphate glucokinase: NSJP_1160.
- CTP <=> CMP. CTP + H2O <=> CMP + Diphosphate (R00515, EC 3.6.1.9, 3.6.1.-). Catalysed by nucleoside triphosphate diphosphatase: mazG; nucleoside triphosphate pyrophosphatase: NSJP_0513.
- CMP <=> Cytidine. CMP + H2O <=> Cytidine + Orthophosphate (R00511, EC 3.1.3.5). Catalysed by 5'/3'-nucleotidase: surE.
- Cytidine <=> Uridine. Cytidine + H2O <=> Uridine + Ammonia (R01878, EC 3.5.4.5). Catalysed by cytidine deaminase: NSJP_2073.
- CDP <=> CMP. ATP + CMP <=> ADP + CDP (R00512, EC 2.7.4.25). Catalysed by CMP/dCMP kinase: cmk (NSJP_1478).
- dCTP <=> dUTP. dCTP + H2O <=> dUTP + Ammonia (R02325, EC 3.5.4.13). Catalysed by dCTP deaminase: dcd (NSJP_0427).
- dUDP <=> dUMP. ATP + dUMP <=> ADP + dUDP (R02098, EC 2.7.4.9). Catalysed by dTMP kinase: tmk.
- L-Lysine <=> (3S)-3,6-Diaminohexanoate (R00461, EC 5.4.3.2). Catalysed by lysine 2,3-aminomutase: kamA (NSJP_0425).
- D-Lysine <=> 6-Amino-2-oxohexanoate. D-Lysine + 2-Oxo acid <=> 6-Amino-2-oxohexanoate + D-Amino acid (R02851, EC 2.6.1.21). Catalysed by D-alanine transaminase: dat.
- L-Serine <=> 5,10-Methylenetetrahydromethanopterin. L-Serine + 5,6,7,8-Tetrahydromethanopterin <=> 5,10-Methylenetetrahydromethanopterin + Glycine + H2O (R09099, EC 2.1.2.1). Catalysed by glycine hydroxymethyltransferase: glyA.
- N-Acetyl-D-glucosamine <=> N-Acetyl-alpha-D-glucosamine 1-phosphate. N-Acetyl-D-glucosamine + ATP <=> N-Acetyl-alpha-D-glucosamine 1-phosphate + ADP (R08968, EC 2.7.1.162, 2.7.1.-). Catalysed by N-acetylmuramate 1-kinase: NSJP_0214.
- Chitobiose <=> N-Acetyl-D-glucosamine. Chitobiose + H2O <=> 2 N-Acetyl-D-glucosamine (R00022, EC 3.2.1.52). Catalysed by beta-N-acetylhexosaminidase: nagZ (NSJP_1319), NSJP_2759.
- Uroporphyrinogen I <=> Coproporphyrinogen I. Uroporphyrinogen I <=> Coproporphyrinogen I + 4 CO2 (R04972, EC 4.1.1.37). Catalysed by uroporphyrinogen decarboxylase: hemE.
- Hydroxyproline <=> L-1-Pyrroline-3-hydroxy-5-carboxylate. Hydroxyproline + NAD+ <=> L-1-Pyrroline-3-hydroxy-5-carboxylate + NADH + H+ (R03291, EC 1.5.1.2). Catalysed by pyrroline-5-carboxylate reductase: proC.
- Hydroxyproline <=> L-1-Pyrroline-3-hydroxy-5-carboxylate. Hydroxyproline + NADP+ <=> L-1-Pyrroline-3-hydroxy-5-carboxylate + NADPH + H+ (R03293, EC 1.5.1.2). Catalysed by pyrroline-5-carboxylate reductase: proC.
- alpha-D-Ribose 1-phosphate <=> D-Ribose 5-phosphate (R01057, EC 5.4.2.2, 5.4.2.7). Catalysed by phosphoglucomutase: pgm; phosphopentomutase: deoB (NSJP_2962); phosphomannomutase / phosphoglucomutase: algC.
- UMP <=> UTP. UTP + H2O <=> UMP + Diphosphate (R00662, EC 3.6.1.9, 3.6.1.-). Catalysed by nucleoside triphosphate diphosphatase: mazG; nucleoside triphosphate pyrophosphatase: NSJP_0513.
- UMP <=> Uridine. UMP + H2O <=> Uridine + Orthophosphate (R00963, EC 3.1.3.5). Catalysed by 5'/3'-nucleotidase: surE.
- UMP <=> Uracil. UMP + Diphosphate <=> Uracil + 5-Phospho-alpha-D-ribose 1-diphosphate (R00966, EC 2.4.2.9). Catalysed by pyrimidine operon attenuation protein / uracil phosphoribosyltransferase: pyrR (NSJP_3996).
- Thiamin diphosphate <=> Thiamin triphosphate. Thiamin diphosphate + ADP <=> Thiamin triphosphate + AMP (R11319, EC 2.7.4.3). Catalysed by adenylate kinase: adk.
- 1-Phosphatidyl-D-myo-inositol <=> Inositol 1-phosphate. 1-Phosphatidyl-D-myo-inositol + H2O <=> Inositol 1-phosphate + 1,2-Diacyl-sn-glycerol (R03332, EC 3.1.4.3). Catalysed by phospholipase C: NSJP_3236.
- Inositol 1-phosphate <=> myo-Inositol. Inositol 1-phosphate + H2O <=> myo-Inositol + Orthophosphate (R01185, EC 3.1.3.25). Catalysed by myo-inositol-1(or 4)-monophosphatase: NSJP_0964, suhB.
- Menaquinone <=> Menaquinol. Menaquinone + H+ + NADH <=> Menaquinol + NAD+ (R02964, EC 1.6.5.2). Catalysed by NAD(P)H dehydrogenase (quinone): wrbA (NSJP_0091).
- 2-Polyprenyl-6-methoxy-1,4-benzoquinone <=> 2-Polyprenyl-3-methyl-6-methoxy-1,4-benzoquinone. 2-Polyprenyl-6-methoxy-1,4-benzoquinone + S-Adenosyl-L-methionine <=> 2-Polyprenyl-3-methyl-6-methoxy-1,4-benzoquinone + S-Adenosyl-L-homocysteine (R08774). Catalysed by demethylmenaquinone methyltransferase / 2-methoxy-6-polyprenyl-1,4-benzoquinol methylase: ubiE.
- Links Ubiquinol and Ubiquinone. 2 Ubiquinol + Oxygen + 4 H+ <=> 2 Ubiquinone + 2 H2O + 4 H+ (R11325, EC 7.1.1.7). Catalysed by cytochrome bd ubiquinol oxidase subunit I: NSJP_0132, NSJP_0139, NSJP_1151, NSJP_1849, NSJP_1854; cytochrome bd ubiquinol oxidase subunit II: qxtB (NSJP_1152).
- L-Aspartate 4-semialdehyde <=> L-Homocysteine. Hydrogen sulfide + L-Aspartate 4-semialdehyde + 2 Reduced ferredoxin + 2 H+ <=> L-Homocysteine + H2O + 2 Oxidized ferredoxin (R12505, EC 2.8.1.16). Catalysed by L-aspartate semialdehyde sulfurtransferase ferredoxin: NSJP_2268, NSJP_3099.
- meso-2,6-Diaminoheptanedioate <=> UDP-N-acetylmuramoyl-L-alanyl-gamma-D-glutamyl-meso-2,6-diaminopimelate. ATP + UDP-N-acetylmuramoyl-L-alanyl-D-glutamate + meso-2,6-Diaminoheptanedioate <=> ADP + Orthophosphate + UDP-N-acetylmuramoyl-L-alanyl-gamma-D-glutamyl-meso-2,6-diaminopimelate (R02788, EC 6.3.2.13). Catalysed by UDP-N-acetylmuramoyl-L-alanyl-D-glutamate--2,6-diaminopimelate ligase: murE (NSJP_1728).
- UDP-N-acetylmuramoyl-L-alanyl-gamma-D-glutamyl-meso-2,6-diaminopimelate <=> UDP-N-acetylmuramoyl-L-alanyl-D-glutamyl-6-carboxy-L-lysyl-D-alanyl-D-alanine. ATP + UDP-N-acetylmuramoyl-L-alanyl-gamma-D-glutamyl-meso-2,6-diaminopimelate + D-Alanyl-D-alanine <=> ADP + Orthophosphate + UDP-N-acetylmuramoyl-L-alanyl-D-glutamyl-6-carboxy-L-lysyl-D-alanyl-D-alanine (R04617, EC 6.3.2.10). Catalysed by UDP-N-acetylmuramoyl-tripeptide--D-alanyl-D-alanine ligase: murF (NSJP_1729).
- UDP-N-acetylmuramoyl-L-alanyl-D-glutamyl-6-carboxy-L-lysyl-D-alanyl-D-alanine <=> Undecaprenyl-diphospho-N-acetylmuramoyl-L-alanyl-D-glutamyl-meso-2,6-diaminopimeloyl-D-alanyl-D-alanine. UDP-N-acetylmuramoyl-L-alanyl-D-glutamyl-6-carboxy-L-lysyl-D-alanyl-D-alanine + di-trans,poly-cis-Undecaprenyl phosphate <=> UMP + Undecaprenyl-diphospho-N-acetylmuramoyl-L-alanyl-D-glutamyl-meso-2,6-diaminopimeloyl-D-alanyl-D-alanine (R05630, EC 2.7.8.13). Catalysed by phospho-N-acetylmuramoyl-pentapeptide-transferase: mraY (NSJP_1730).
- Undecaprenyl-diphospho-N-acetylmuramoyl-L-alanyl-D-glutamyl-meso-2,6-diaminopimeloyl-D-alanyl-D-alanine <=> Undecaprenyl-diphospho-N-acetylmuramoyl-(N-acetylglucosamine)-L-alanyl-D-glutamyl-meso-2,6-diaminopimeloyl-D-alanyl-D-alanine. Undecaprenyl-diphospho-N-acetylmuramoyl-L-alanyl-D-glutamyl-meso-2,6-diaminopimeloyl-D-alanyl-D-alanine + UDP-N-acetyl-alpha-D-glucosamine <=> Undecaprenyl-diphospho-N-acetylmuramoyl-(N-acetylglucosamine)-L-alanyl-D-glutamyl-meso-2,6-diaminopimeloyl-D-alanyl-D-alanine + UDP (R05032, EC 2.4.1.227). Catalysed by UDP-N-acetylglucosamine--N-acetylmuramyl-(pentapeptide) pyrophosphoryl-undecaprenol N-acetylglucosamine transferase: murG (NSJP_1733).
- UDP-glucose <=> D-Glucose 1-phosphate. UDP-glucose + H2O <=> UMP + D-Glucose 1-phosphate (R00287, EC 3.6.1.9). Catalysed by nucleoside triphosphate diphosphatase: mazG.
- Sucrose <=> D-Glucose + D-Fructose. Sucrose + H2O <=> D-Fructose + D-Glucose (R00801, EC 3.2.1.20). Catalysed by alpha-glucosidase: aglA (NSJP_2562).
- D-Glucose + ADP-glucose <=> alpha,alpha-Trehalose. ADP-glucose + D-Glucose <=> alpha,alpha-Trehalose + ADP (R08946, EC 2.4.1.245). Catalysed by trehalose synthase: treT (NSJP_2226).
- UDP-glucose <=> alpha,alpha'-Trehalose 6-phosphate. UDP-glucose + alpha-D-Glucose 6-phosphate <=> UDP + alpha,alpha'-Trehalose 6-phosphate (R02737, EC 2.4.1.15). Catalysed by trehalose 6-phosphate synthase/phosphatase: otsA (NSJP_1119).
- alpha,alpha'-Trehalose 6-phosphate <=> alpha,alpha-Trehalose. alpha,alpha'-Trehalose 6-phosphate + H2O <=> alpha,alpha-Trehalose + Orthophosphate (R02778, EC 3.1.3.12). Catalysed by trehalose 6-phosphate phosphatase: otsB (NSJP_1118); trehalose 6-phosphate synthase/phosphatase: otsA.
- UDP-glucose <=> alpha,alpha-Trehalose. UDP-glucose + D-Glucose <=> alpha,alpha-Trehalose + UDP (R11306, EC 2.4.1.245). Catalysed by trehalose synthase: treT.
- Adenosyl cobyrinate hexaamide <=> Adenosyl cobinamide. Adenosyl cobyrinate hexaamide + (R)-1-Aminopropan-2-ol <=> Adenosyl cobinamide + H2O (R05226, EC 3.5.1.90). Catalysed by adenosylcobinamide hydrolase: NSJP_3530.
- 3-Hydroxyanthranilate <=> Cinnavalininate. 2 3-Hydroxyanthranilate + 4 Oxygen <=> Cinnavalininate + 2 Superoxide + 2 Hydrogen peroxide + 2 H+ (R02670, EC 1.11.1.6). Catalysed by catalase: katA, NSJP_3700.
- Nicotinate D-ribonucleotide <=> Deamino-NAD+. Deamino-NAD+ + H2O <=> AMP + Nicotinate D-ribonucleotide (R03004, EC 3.6.1.9). Catalysed by nucleoside triphosphate diphosphatase: mazG.
- Nicotinate D-ribonucleotide <=> Nicotinate D-ribonucleoside. Nicotinate D-ribonucleotide + H2O <=> Nicotinate D-ribonucleoside + Orthophosphate (R03346, EC 3.1.3.5). Catalysed by 5'/3'-nucleotidase: surE.
- NAD+ <=> NADP+. ATP + NAD+ <=> ADP + NADP+ (R00104, EC 2.7.1.23). Catalysed by NAD+ kinase: ppnK (NSJP_3426).
- NAD+ <=> NADP+. NADPH + NAD+ <=> NADP+ + NADH (R00112, EC 1.6.1.1). Catalysed by NAD(P) transhydrogenase: sthA (NSJP_2179).
- NAD+ <=> Nicotinamide. NAD+ + Histone N6-acetyl-L-lysine + H2O <=> Nicotinamide + Histone-L-lysine + O-Acetyl-ADP-ribose + H+ (R10633, EC 2.3.1.286). Catalysed by NAD-dependent protein deacetylase/lipoamidase: cobB (NSJP_2976).
- NAD+ <=> Nicotinamide. NAD+ + Protein N6-acetyl-L-lysine + H2O <=> Nicotinamide + Protein lysine + O-Acetyl-ADP-ribose + H+ (R10634, EC 2.3.1.286). Catalysed by NAD-dependent protein deacetylase/lipoamidase: cobB.
- dGDP <=> dGTP. dGTP + Pyruvate <=> dGDP + Phosphoenolpyruvate (R01858, EC 2.7.1.40). Catalysed by pyruvate kinase: pyk.
- dGDP <=> dGMP. ATP + dGMP <=> ADP + dGDP (R02090, EC 2.7.4.8). Catalysed by guanylate kinase: gmk.
- dCDP <=> dCMP. ATP + dCMP <=> ADP + dCDP (R01665, EC 2.7.4.25). Catalysed by CMP/dCMP kinase: cmk.
- 2-(alpha-D-Mannosyl)-3-phosphoglycerate <=> 2-O-(alpha-D-Mannosyl)-D-glycerate. 2-(alpha-D-Mannosyl)-3-phosphoglycerate + H2O <=> 2-O-(alpha-D-Mannosyl)-D-glycerate + Orthophosphate (R05790, EC 3.1.3.70). Catalysed by mannosyl-3-phosphoglycerate phosphatase: gpgP (NSJP_3839).
- L-Alanine <=> Pyruvate. L-Alanine + NAD+ + H2O <=> Pyruvate + Ammonia + NADH + H+ (R00396, EC 1.4.1.1). Catalysed by alanine dehydrogenase: ald (NSJP_2273).
- L-Alanine <=> D-Alanine (R00401, EC 5.1.1.1). Catalysed by alanine racemase: alr (NSJP_3594).
- 2,3-Dihydroxytoluene <=> 2-Hydroxy-6-keto-2,4-heptadienoate. 2,3-Dihydroxytoluene + Oxygen <=> 2-Hydroxy-6-keto-2,4-heptadienoate (R04089, EC 1.13.11.2). Catalysed by catechol 2,3-dioxygenase: NSJP_1018.
- D-Arginine <=> 5-Guanidino-2-oxopentanoate. D-Arginine + 2-Oxo acid <=> 5-Guanidino-2-oxopentanoate + D-Amino acid (R02924, EC 2.6.1.21). Catalysed by D-alanine transaminase: dat.
- Indole <=> L-Tryptophan. L-Serine + Indole <=> L-Tryptophan + H2O (R00674, EC 4.2.1.20). Catalysed by tryptophan synthase alpha chain: trpA; tryptophan synthase beta chain: trpB.
- D-Gluconic acid <=> D-Glucono-1,5-lactone. D-Glucono-1,5-lactone + H2O <=> D-Gluconic acid (R01519, EC 3.1.1.17). Catalysed by gluconolactonase: NSJP_2855.
- D-Gluconic acid <=> 6-Phospho-D-gluconate. ATP + D-Gluconic acid <=> ADP + 6-Phospho-D-gluconate (R01737, EC 2.7.1.12). Catalysed by gluconokinase: gntK (NSJP_0458).
- O-Phospho-L-serine <=> L-Cysteine. O-Phospho-L-serine + Hydrogen sulfide <=> L-Cysteine + Orthophosphate (R07274, EC 2.5.1.47). Catalysed by cysteine synthase: NSJP_2571, cysK.
- Thiamine <=> 5-(2-Hydroxyethyl)-4-methylthiazole + 4-Amino-5-hydroxymethyl-2-methylpyrimidine. Thiamine + H2O <=> 4-Amino-5-hydroxymethyl-2-methylpyrimidine + 5-(2-Hydroxyethyl)-4-methylthiazole + H+ (R02133, EC 3.5.99.2). Catalysed by thiaminase (transcriptional activator TenA): NSJP_2178.
- 4-Amino-5-aminomethyl-2-methylpyrimidine <=> 4-Amino-5-hydroxymethyl-2-methylpyrimidine. 4-Amino-5-aminomethyl-2-methylpyrimidine + H2O <=> 4-Amino-5-hydroxymethyl-2-methylpyrimidine + Ammonia (R09993, EC 3.5.99.2). Catalysed by thiaminase (transcriptional activator TenA): NSJP_2178.
- Tryptamine <=> Indole-3-acetaldehyde. Tryptamine + H2O + Oxygen <=> Indole-3-acetaldehyde + Ammonia + Hydrogen peroxide (R02173, EC 1.4.3.4). Catalysed by monoamine oxidase: NSJP_2584.
- dTTP <=> dTMP. dTTP + H2O <=> dTMP + Diphosphate (R11323, EC 3.6.1.9, 3.6.1.-). Catalysed by nucleoside triphosphate diphosphatase: mazG; nucleoside triphosphate pyrophosphatase: NSJP_0513.
- Thymidine <=> dTMP. dTMP + H2O <=> Thymidine + Orthophosphate (R01569, EC 3.1.3.5). Catalysed by 5'/3'-nucleotidase: surE.
- 7,8-Diaminononanoate <=> 8-Amino-7-(carboxyamino)nonanoate. 7,8-Diaminononanoate + CO2 <=> 8-Amino-7-(carboxyamino)nonanoate (R12933, EC 6.3.3.3). Catalysed by dethiobiotin synthetase: bioD.
- 3-Hydroxypimeloyl-CoA <=> 3-Oxopimeloyl-CoA. 3-Hydroxypimeloyl-CoA + NAD+ <=> 3-Oxopimeloyl-CoA + NADH + H+ (R05305, EC 1.1.1.35). Catalysed by 3-hydroxyacyl-CoA dehydrogenase / enoyl-CoA hydratase / 3-hydroxybutyryl-CoA epimerase: NSJP_2594.
- 3-Oxopimeloyl-CoA <=> Glutaryl-CoA. 3-Oxopimeloyl-CoA + CoA <=> Glutaryl-CoA + Acetyl-CoA (R05586, EC 2.3.1.16). Catalysed by acetyl-CoA acyltransferase: fadI.
- Biotin <=> Biotinyl-5'-AMP. ATP + Biotin <=> Diphosphate + Biotinyl-5'-AMP (R01074, EC 6.3.4.15). Catalysed by BirA family transcriptional regulator, biotin operon repressor / biotin---[acetyl-CoA-carboxylase] ligase: NSJP_2971.
- Biotinyl-5'-AMP <=> Holo-[carboxylase]. Biotinyl-5'-AMP + Apo-[carboxylase] <=> AMP + Holo-[carboxylase] (R05145, EC 6.3.4.15). Catalysed by BirA family transcriptional regulator, biotin operon repressor / biotin---[acetyl-CoA-carboxylase] ligase: NSJP_2971.
- Urea <=> HCO3-. Urea + 2 H2O <=> HCO3- + 2 Ammonia (R13420, EC 3.5.1.5). Catalysed by urease subunit alpha: ureC (NSJP_2394); urease subunit beta: ureB (NSJP_2395); urease subunit gamma: ureA (NSJP_2396).
- alpha-Maltose 1-phosphate <=> Amylose. alpha-Maltose 1-phosphate + Amylose(n) <=> Orthophosphate + Amylose(n+2) (R09994, EC 2.4.99.16). Catalysed by starch synthase (maltosyl-transferring): glgE (NSJP_2229).
- Starch <=> Dextrin. Starch <=> Dextrin + Maltose (R02112, EC 3.2.1.1). Catalysed by maltose alpha-D-glucosyltransferase / alpha-amylase: treS (NSJP_2225).
- Maltodextrin <=> Maltose. Maltodextrin + H2O <=> Maltose (R11262, EC 3.2.1.1). Catalysed by maltose alpha-D-glucosyltransferase / alpha-amylase: treS.
- Maltose <=> D-Glucose. Maltose + H2O <=> 2 D-Glucose (R00028, EC 3.2.1.20). Catalysed by alpha-glucosidase: aglA.
- Maltose <=> alpha,alpha-Trehalose (R01557, EC 5.4.99.16). Catalysed by maltose alpha-D-glucosyltransferase / alpha-amylase: treS.
